AGORA2 Enterococcus faecalis T3: Reactions with no subsystem
Organism: Enterococcus faecalis T3
16 reactions and 17 genes.

1. ATP synthase (four protons for one ATP) (ATPS4), EC 3.6.3.14
   ADP [cytosol] + 4 H+ [extracellular space] + phosphate [cytosol] -> ATP [cytosol] + H2O [cytosol] + 3 H+ [cytosol]
   Genes: EFCG_RS17490 and unknown gene and EFCG_RS17500 and unknown gene and (EFCG_RS17485 or WP_002356559.1) and EFCG_RS17505 and unknown genes and EFCG_RS17495

2. cytochrome oxidase bd (ubiquinol-8: 2 protons) (CYTBD), EC 1.10.3.14
   2 H+ [cytosol] + 0.5 O2 [cytosol] + Ubiquinol-8 [cytosol] -> H2O [cytosol] + 2 H+ [extracellular space] + Ubiquinone-8 [cytosol]
   Genes: 565638.4.2309_19.peg or 565638.4.2310.peg

3. Fe2 NAD oxidoreductase (FE2DH)
   2 Fe2+ + H+ + NAD+ <-> 2 Fe3+ + NADH  (cytosol)
   Genes: EFCG_RS05840

4. bio1
   0.0079397 10-Formyltetrahydrofolate + 0.0079397 2-Demethylmenaquinone 8 + 0.0079397 5-Methyltetrahydrofolate + 0.0079397 acyl carrier protein + 0.0018061 Peptidoglycan polymer (n subunits) + 0.0079397 Adenosylcobalamin + 0.0018061 Anteisoheptadecanoyllipoteichoic acid (n=24), linked, unsubstituted + 0.0018061 Anteisoheptadecanoyllipoteichoic acid (n=24), linked, N-acetyl-D-glucosamine + 0.0018061 Anteisoheptadecanoyllipoteichoic acid (n=24), linked, D-alanine substituted + 0.0018061 Anteisoheptadecanoyllipoteichoic acid (n=24), linked, glucose substituted + 0.26756 L-alanine + 0.0079397 S-Adenosyl-L-methionine + 0.1934 L-arginine + 0.14833 L-asparagine + 0.14833 L-aspartate + 41.2914 ATP + 0.0079397 calcium(2+) + 0.0079397 Chloride + 0.0085871 cardiolipin (tetraoctadecanoyl, n-C18:0) + 0.0085871 cardiolipin (14-methyl-hexadecanoyl, anteiso-C17) + 0.0085871 cardiolipin (15-methyl-hexadecanoyl, iso-C17) + 0.0079397 CoA + 0.0079397 Co2+ + 0.026124 CTP + 0.0079397 Cu2+ + 0.056954 L-cysteine + 0.016717 dATP + 0.010159 dCTP + 0.010159 dGTP + DNA replication + 0.016717 dTTP + 0.0079397 FAD + 0.0079397 Fe2+ + 0.0079397 Fe3+ + 0.261 L-glutamine + 0.261 L-glutamate + 0.40933 Glycine + 0.0018061 glycerol teichoic acid (n=45), linked, unsubstituted + 0.0018061 glycerol teichoic acid (n=45), linked, D-ala substituted + 0.0018061 glycerol teichoic acid (n=45), linked, glucose substituted + 0.0079397 Reduced glutathione + 0.042403 GTP + 41.257 H+ + 0.081948 L-histidine + 0.0018061 Isoheptadecanoyllipoteichoic acid (n=24), linked, unsubstituted + 0.0018061 Isoheptadecanoyllipoteichoic acid (n=24), linked, N-acetyl-D-glucosamine + 0.0018061 Isoheptadecanoyllipoteichoic acid (n=24), linked, D-alanine substituted + 0.0018061 Isoheptadecanoyllipoteichoic acid (n=24), linked, glucose substituted + 0.27043 L-isoleucine + 0.0079397 potassium + 0.34746 L-leucine + 0.3237 L-lysine + 0.1135 L-methionine + 0.0079397 magnesium + 0.0079397 Mn2+ + 0.0079397 Menaquinone 8 + 0.0079397 NAD+ + 0.0079397 NADP+ + 0.0085871 phosphatidylethanolamine (dioctadecanoyl, n-C18:0) + 0.0085871 Phosphatidylethanolamine (14-methyl-hexadecanoyl, anteiso-C17) + 0.0085871 Phosphatidylethanolamine (15-methyl-hexadecanoyl, iso-C17) + 0.0085871 Phosphatidylglycerol (dioctadecanoyl, n-C18:0) + 0.0085871 Phosphatidylglycerol (14-methyl-hexadecanoyl, anteiso-C17) + 0.0085871 Phosphatidylglycerol (15-methyl-hexadecanoyl, iso-C17) + 0.17619 L-phenylalanine + 0.0079397 Protoheme + 0.16103 L-proline + Protein biosynthesis + 0.0079397 Putrescine + 0.0079397 Pyridoxal 5-phosphate + 0.0079397 Ubiquinone-8 + 0.0079397 Riboflavin + RNA transcription + 0.21675 L-serine + 0.0079397 Siroheme + 0.0079397 sulfate + 0.0079397 Spermidine + 0.0018061 Stearoyllipoteichoic acid (n=24), linked, unsubstituted + 0.0018061 Stearoyllipoteichoic acid (n=24), linked, N-acetyl-D-glucosamine + 0.0018061 Stearoyllipoteichoic acid (n=24), linked, D-alanine substituted + 0.0018061 Stearoyllipoteichoic acid (n=24), linked, glucose substituted + 0.0018061 minor teichoic acid (acetylgalactosamine glucose phosphate, n=30) + 0.0079397 5,6,7,8-Tetrahydrofolate + 0.0079397 Thiamine diphosphate + 0.18684 L-threonine + 0.054496 L-tryptophan + 0.11104 L-tyrosine + 0.0018061 Undecaprenyl diphosphate + 0.028225 UTP + 0.30772 L-valine + 0.0079397 Zinc -> 0.0072242 Peptidoglycan polymer (n-1 subunits) + 41.257 ADP + 0.0079397 apoprotein + Produced biomass + 0.0079397 Cobinamide + 0.0079397 5,6-Dimethylbenzimidazole + 45.354 H2O + 41.2491 phosphate + 0.1849 Diphosphate  (cytosol)

5. flavin reductase (NAD) (FLVRx), EC 1.5.1.36, 1.5.1.41
   H+ + NADH + Riboflavin -> NAD+ + Reduced riboflavin  (cytosol)
   Genes: EFCG_RS09885

6. frdo (FRDO), EC 1.18.1.2
   Reduced ferredoxin + NADP+ -> Oxidized ferredoxin + H+ + NADPH  (cytosol)
   Genes: WP_002355149.1

7. hydrogenase (ubiquinone-8: 2 protons) (HYD1), EC 1.12.99.6
   Hydrogen [cytosol] + 2 H+ [cytosol] + Ubiquinone-8 [cytosol] -> 2 H+ [extracellular space] + Ubiquinol-8 [cytosol]
   Genes: unknown genes and EFCG_RS15910 and unknown genes

8. NADH dehydrogenase (ubiquinone-8 ) (NADH5), EC 1.6.5.3
   H+ + NADH + Ubiquinone-8 -> NAD+ + Ubiquinol-8  (cytosol)
   Genes: EFCG_RS15880 or EFCG_RS07890 or WP_002362066.1 or WP_002354747.1

9. NADH dehydrogenase (ubiquinone-8 & 3.5 protons) (NADH6), EC 1.6.5.3
   4.5 H+ [cytosol] + NADH [cytosol] + Ubiquinone-8 [cytosol] -> 3.5 H+ [extracellular space] + NAD+ [cytosol] + Ubiquinol-8 [cytosol]
   Genes: WP_002361833.1

10. cytochrome oxidase bd (menaquinol-8: 2 protons) (CYTBD2), EC 1.10.3.12
   2 H+ [cytosol] + Menaquinol 8 [cytosol] + 0.5 O2 [cytosol] -> H2O [cytosol] + 2 H+ [extracellular space] + Menaquinone 8 [cytosol]
   Genes: 565638.4.2309_19.peg or 565638.4.2310.peg

11. NADH dehydrogenase (menaquinone-8 & 0 protons) (NADH10), EC 1.6.5.3
   H+ + Menaquinone 8 + NADH -> Menaquinol 8 + NAD+  (cytosol)
   Genes: WP_002354747.1 or WP_002362066.1 or EFCG_RS15880 or EFCG_RS07890

12. Trimethylamine N-oxide reductase (menaquinol 8) (TMAOR1), EC 1.6.6.9
   H+ + Menaquinol 8 + Trimethylamine N-oxide -> H2O + Menaquinone 8 + trimethylamine  (cytosol)

13. NADH dehydrogenase (menaquinone-8 & 2 protons) (NADH7), EC 1.6.5.3
   3 H+ [cytosol] + Menaquinone 8 [cytosol] + NADH [cytosol] -> 2 H+ [extracellular space] + Menaquinol 8 [cytosol] + NAD+ [cytosol]
   Genes: WP_002361833.1

14. NADH dehydrogenase (demethylmenaquinone-8 & 2.8 protons) (NADH8), EC 1.6.5.3
   2-Demethylmenaquinone 8 [cytosol] + 3.8 H+ [cytosol] + NADH [cytosol] -> 2-Demethylmenaquinol 8 [cytosol] + 2.8 H+ [extracellular space] + NAD+ [cytosol]
   Genes: WP_002361833.1

15. Trimethylamine N-oxide reductase (demethylmenaquinol 8) (TMAOR2), EC 1.6.6.9
   2-Demethylmenaquinol 8 + H+ + Trimethylamine N-oxide -> 2-Demethylmenaquinone 8 + H2O + trimethylamine  (cytosol)

16. NADH dehydrogenase (demethylmenaquinone-8 & 0 protons) (NADH9), EC 1.6.5.3
   2-Demethylmenaquinone 8 + H+ + NADH -> 2-Demethylmenaquinol 8 + NAD+  (cytosol)
   Genes: EFCG_RS07890 or EFCG_RS15880 or WP_002354747.1 or WP_002362066.1